Cardiolipin Biosynthesis CL(a-13:0/17:0/18:0/i-24:0) (SMP0224237)

Organism: Homo sapiens
Category: Metabolite Pathway / Metabolic

Description:
Cardiolipin (CL) is an important component of the inner mitochondrial membrane where it constitutes about 20% of the total lipid composition. It is essential for the optimal function of numerous enzymes that are involved in mitochondrial energy metabolism (Wikipedia). Cardiolipin biosynthesis occurs mainly in the mitochondria, but there also exists an alternative synthesis route for CDP-diacylglycerol that takes place in the endoplasmic reticulum. This second route may supplement this pathway. All membrane-localized enzymes are coloured dark green in the image. First, dihydroxyacetone phosphate (or glycerone phosphate) from glycolysis is used by the cytosolic enzyme glycerol-3-phosphate dehydrogenase [NAD(+)] to synthesize sn-glycerol 3-phosphate. Second, the mitochondrial outer membrane enzyme glycerol-3-phosphate acyltransferase esterifies an acyl-group to the sn-1 position of sn-glycerol 3-phosphate to form 1-acyl-sn-glycerol 3-phosphate (lysophosphatidic acid or LPA). Third, the enzyme 1-acyl-sn-glycerol-3-phosphate acyltransferase converts LPA into phosphatidic acid (PA or 1,2-diacyl-sn-glycerol 3-phosphate) by esterifying an acyl-group to the sn-2 position of the glycerol backbone. PA is then transferred to the inner mitochondrial membrane to continue cardiolipin synthesis. Fourth, magnesium-dependent phosphatidate cytidylyltransferase catalyzes the conversion of PA into CDP-diacylglycerol. Fifth, CDP-diacylglycerol--glycerol-3-phosphate 3-phosphatidyltransferase synthesizes phosphatidylglycerophosphate (PGP). Sixth, phosphatidylglycerophosphatase and protein-tyrosine phosphatase dephosphorylates PGP to form phosphatidylglycerol (PG). Last, cardiolipin synthase catalyzes the synthesis of cardiolipin by transferring a phosphatidyl group from a second CDP-diacylglycerol to PG. It requires a divalent metal cation cofactor.

References:
PMID 16678169, PMID 21173190, PMID 22409430, PMID 18238778, PMID 16460752, PMID 24549054, PMID 7772607, PMID 14702039, PMID 17974005